909952.3 (emmamglass/PATHGENN): Arginine and proline metabolism
Organism: Cutibacterium acnes 266
29 reactions and 31 genes.
The model file names no subsystems; reactions are grouped by the subsystem or pathway that their identifiers have in BiGG, VMH, KEGG or MetaCyc, so a group may be only a fragment of its pathway.
Identifiers like paw:PAZ_c21420 are KEGG genes, often of other species, which seem to stand in for this genome's matching genes.

1. 4-Guanidinobutanamide amidohydrolase (rxn38142_c), EC 3.5.1.4
   4-Guanidinobutanamide + H2O -> 4-Guanidinobutanoate + NH3  (cytosol)
   Genes: paw:PAZ_c21420 or pac:PPA2054 or bsed:DN745_04490 or vei:Veis_0353 or lagg:B0E33_10030

2. L-Arginine:4-Aminobutanoate Amidinotransferase (rxn01461_c), EC 2.1.4.1
   L-Arginine + GABA <-> 4-Guanidinobutanoate + Ornithine  (cytosol)
   Genes: pac:PPA0632

3. L-Ornithine Ammonia-Lyase (Cyclizing; L-Proline-Forming) (rxn00471_c), EC 4.3.1.12
   Ornithine -> L-Proline + NH3  (cytosol)
   Genes: car:cauri_1343 or pac:PPA1289

4. 1-pyrroline-5-carboxylate reductase (rxn38909_c), EC 1.5.1.2
   NADP + L-Proline <-> NADPH + 2 H+ + 1-Pyrroline-5-carboxylate  (cytosol)
   Genes: paw:PAZ_c03380

5. 1-pyrroline-5-carboxylate reductase (rxn38910_c), EC 1.5.1.2
   NAD + L-Proline <-> NADH + 2 H+ + 1-Pyrroline-5-carboxylate  (cytosol)
   Genes: paw:PAZ_c03380

6. Proline Racemase (rxn00933_c), EC 5.1.1.4
   L-Proline -> D-Proline  (cytosol)
   Genes: hdi:HDIA_0807

7. 5-Aminopentanoate:lipoate oxidoreductase (cyclizing) (rxn15368_c), EC 1.21.4.1
   (R)-Lipoic acid + 5-Aminopentanoate <-> D-Proline + Dihydrolipoate  (cytosol)
   Genes: pak:HMPREF0675_5353

8. Carbamoyl-phosphate:L-ornithine carbamoyltransferase (rxn28051_c), EC 2.1.3.3
   Carbamoylphosphate + Ornithine -> Citrulline + Phosphate + H+  (cytosol)
   Genes: pac:PPA0584 or paw:PAZ_c06190

9. 2-N-acetyl-L-ornithine:L-glutamate N-acetyltransferase (rxn38121_c), EC 2.3.1.35
   L-Glutamate + N-Acetylornithine <-> N-Acetyl-L-glutamate + Ornithine  (cytosol)
   Genes: pak:HMPREF0675_4394

10. Ornithine Decarboxylase (rxn31977_c), EC 4.1.1.17
   Ornithine + H+ -> Putrescine + CO2  (cytosol)
   Genes: nsh:GXM_10276

11. Acetyl-Coa:Putrescine N-Acetyltransferase (rxn00855_c), EC 2.3.1.57
   Acetyl-CoA + Putrescine -> N-Acetylputrescine + CoA + H+  (cytosol)
   Genes: pnu:Pnuc_1664

12. N-Acetylputrescine:oxygen (rxn31997_c), EC 1.4.3.4
   N-Acetylputrescine + H2O + O2 -> N4-Acetylaminobutanal + NH3 + H2O2  (cytosol)
   Genes: pak:HMPREF0675_3297

13. N4-Acetylaminobutanal:NAD+ oxidoreductase (rxn33696_c), EC 1.2.1.3
   H2O + NAD + N4-Acetylaminobutanal <-> 4-Acetamidobutanoate + NADH + 2 H+  (cytosol)
   Genes: sld:T261_0279

14. ACETYLGLUTKIN-RXN (rxn30332_c), EC 2.7.2.8
   ATP + N-Acetyl-L-glutamate <-> n-acetylglutamyl-phosphate + ADP  (cytosol)
   Genes: pac:PPA1348

15. N-Acetyl-G-Glutamyl-Phosphate Reductase, Irreversible, Mitochondrial (rxn30339_c), EC 1.2.1.38
   NADPH + H+ + n-acetylglutamyl-phosphate <-> NADP + Phosphate + 2-Acetamido-5-oxopentanoate  (cytosol)
   Genes: paw:PAZ_c14180

16. 2-N-acetyl-L-ornithine:2-oxoglutarate 5-aminotransferase (rxn30089_c), EC 2.6.1.11
   2-Oxoglutarate + N-Acetylornithine <-> 2-Acetamido-5-oxopentanoate + L-Glutamate  (cytosol)
   Genes: paw:PAZ_c14150

17. Amino-Acid N-Acetyltransferase (rxn33610_c), EC 2.3.1.1
   Acetyl-CoA + L-Glutamate -> CoA + H+ + N-Acetyl-L-glutamate  (cytosol)
   Genes: pak:HMPREF0675_4394 or vbo:CKY39_00080 or pos:DT070_16340

18. L-Glutamate 5-semialdehyde:NAD+ oxidoreductase (rxn33820_c), EC 1.2.1.88, 1.5.1.12
   L-Glutamate5-semialdehyde + H2O + NAD <-> NADH + L-Glutamate + 2 H+  (cytosol)
   Genes: paw:PAZ_c06580 or brn:D1F64_02990

19. ATP-L-glutamate 5-phosphotransferase (rxn38123_c), EC 2.7.2.11
   ATP + L-Glutamate <-> L-Glutamyl 5-phosphate + ADP  (cytosol)
   Genes: paw:PAZ_c08800

20. Glutamate-5-Semialdehyde Dehydrogenase, Glyoxysome (rxn34567_c), EC 1.2.1.41
   NADPH + H+ + L-Glutamyl 5-phosphate -> NADP + Phosphate + L-Glutamate5-semialdehyde  (cytosol)
   Genes: paw:PAZ_c08810

21. ARGININE-DEIMINASE-RXN (rxn33448_c), EC 3.5.3.6
   H2O + L-Arginine -> NH3 + Citrulline  (cytosol)
   Genes: pac:PPA0583

22. L-erythro-4-Hydroxyglutamate:NAD+ oxidoreductase (rxn03424_c), EC 1.5.1.12, 1.5.99.8
   4-Hydroxy-L-glutamate + NADH + 2 H+ <-> L-4-Hydroxyglutamatesemialdehyde + H2O + NAD  (cytosol)
   Genes: paw:PAZ_c06580 or brn:D1F64_02990

23. rxn05124 (rxn05124_c), EC 1.4.3.-, 1.4.3.M3
   gamma-L-Glutamylputrescine + H2O + O2 -> gamma-glutamyl-gamma-butyraldehyde + NH3 + H2O2  (cytosol)
   Genes: bac:BamMC406_5161

24. HPROa (rxn30397_c), EC 1.5.1.2
   trans-4-Hydroxy-L-proline + NAD <-> 3-Hydroxy-L-1-pyrroline-5-carboxylate + NADH + 2 H+  (cytosol)
   Genes: paw:PAZ_c03380

25. L-hydroxyproline dehydrogenase (NADP) (rxn30398_c), EC 1.5.1.2
   NADP + trans-4-Hydroxy-L-proline <-> NADPH + 2 H+ + 3-Hydroxy-L-1-pyrroline-5-carboxylate  (cytosol)
   Genes: paw:PAZ_c03380

26. Urea-1-carboxylate amidohydrolase (rxn00002_c), EC 3.5.1.54
   Allophanate + H2O + 3 H+ -> 2 CO2 + 2 NH3  (cytosol)
   Genes: acb:A1S_1269

27. Creatinine iminohydrolase (rxn02090_c), EC 3.5.4.1, 3.5.4.21
   Creatinine + H2O + H+ <-> N-Methylhydantoin + NH3  (cytosol)
   Genes: sfa:Sfla_2548

28. 4-Aminobutyraldehyde:NAD+ oxidoreductase (rxn33132_c), EC 1.2.1.3
   4-Aminobutanal + H2O + NADP <-> GABA + NADPH + 2 H+  (cytosol)
   Genes: sld:T261_0279

29. 1-pyrroline dehydrogenase (rxn30209_c), EC 1.2.1.-, 1.2.1.19, 1.2.1.3
   H2O + NAD + 4-Aminobutanal <-> NADH + 2 H+ + GABA  (cytosol)
   Genes: sld:T261_0279